A KEGG organism pathway
Organism: Halomonas sp. H10-59 (Prokaryotes > Bacteria > other Gammaproteobacteria > Oceanospirillales)
Genes are placed on KEGG's reference pathway by orthology. The organism may not use every step.
Only part of this genome's gene assignments is listed here.

Reactions:
- Toluate => cis-1,2-Dihydroxy-4-methylcyclohexa-3,5-diene-1-carboxylate. Toluate + Oxygen + NADH + H+ <=> cis-1,2-Dihydroxy-4-methylcyclohexa-3,5-diene-1-carboxylate + NAD+ (R05290, EC 1.14.12.-). Catalysed by benzoate/toluate 1,2-dioxygenase subunit beta: benB (NFG57_02190).
- o-Toluate => 1,2-Dihydroxy-6-methylcyclohexa-3,5-dienecarboxylate. o-Toluate + Oxygen + NADH + H+ <=> 1,2-Dihydroxy-6-methylcyclohexa-3,5-dienecarboxylate + NAD+ (R05428, EC 1.14.12.-). Catalysed by benzoate/toluate 1,2-dioxygenase subunit beta: benB.
- m-Methylbenzoate => 1,6-Dihydroxy-5-methylcyclohexa-2,4-dienecarboxylate. m-Methylbenzoate + NADH + Oxygen + H+ <=> 1,6-Dihydroxy-5-methylcyclohexa-2,4-dienecarboxylate + NAD+ (R05665, EC 1.14.12.-). Catalysed by benzoate/toluate 1,2-dioxygenase subunit beta: benB.
- Toluate => cis-1,2-Dihydroxy-4-methylcyclohexa-3,5-diene-1-carboxylate. Toluate + Oxygen + NADPH + H+ <=> cis-1,2-Dihydroxy-4-methylcyclohexa-3,5-diene-1-carboxylate + NADP+ (R05291, EC 1.14.12.-). Catalysed by benzoate/toluate 1,2-dioxygenase subunit beta: benB.

Name of this pathway: Xylene degradation - Halomonas sp. H10-59
KEGG pathway hahq00622
Class: Metabolism > Xenobiotics biodegradation and metabolism
